lipid IVA biosynthesis in an organism that the file does not name
Subsystem of halo_metacycmodel_100 (Halo-GEM), a genome-scale metabolic model of an organism that the file does not name. It holds 6 reactions and 6 genes.

1. UDP-N-acetylglucosamine acyltransferase, EC 2.3.1.129
   HMA + UDP-N-acetyl-alpha-D-glucosamine -> Acyl carrier protein + UDP-3-O-[(3R)-3-hydroxymyristoyl]-N-acetyl-alpha-D-glucosamine  (system)
   Genes: TD01GL000535

2. UDP-3-O-acyl-N-acetylglucosamine deacetylase, EC 3.5.1.108
   UDP-3-O-[(3R)-3-hydroxymyristoyl]-N-acetyl-alpha-D-glucosamine + H2O -> acetate + UDP-3-O-(3-hydroxymyristoyl)-alpha-D-glucosamine  (system)
   Genes: TD01GL002295

3. UDP-3-O-(3-hydroxymyristoyl)glucosamine N-acyltransferase, EC 2.3.1.191
   HMA + UDP-3-O-(3-hydroxymyristoyl)-alpha-D-glucosamine -> Acyl carrier protein + UDP-2-N,3-O-bis[(3R)-3-hydroxytetradecanoyl]-alpha-D-glucosamine + H+  (system)
   Genes: TD01GL000533

4. UDP-2,3-diacylglucosamine diphosphatase, EC 3.6.1.54
   UDP-2-N,3-O-bis[(3R)-3-hydroxytetradecanoyl]-alpha-D-glucosamine + H2O -> lipid X + 2 H+ + UMP  (system)
   Genes: TD01GL001742

5. lipid A disaccharide synthase, EC 2.4.1.182
   lipid X + UDP-2-N,3-O-bis[(3R)-3-hydroxytetradecanoyl]-alpha-D-glucosamine -> lipid A disaccharide (E. coli) + H+ + UDP  (system)
   Genes: TD01GL000536

6. tetraacyldisaccharide 4'-kinase, EC 2.7.1.130
   ATP + lipid A disaccharide (E. coli) -> ADP + lipid IVA + H+  (system)
   Genes: TD01GL002282

Genes: TD01GL000535, TD01GL000533, TD01GL002295, TD01GL002282, TD01GL001742, TD01GL000536